AGORA2 Streptococcus pneumoniae 2061376: Alanine and aspartate metabolism
Organism: Streptococcus pneumoniae 2061376
8 reactions and 8 genes.

1. L-alanine dehydrogenase, EC 1.4.1.1
   L-alanine + H2O + NAD+ -> H+ + NADH + Ammonium + Pyruvate  (cytosol)
   Genes: 914129.3.968.peg or 914129.3.969.peg

2. Alanine Racemase, EC 5.1.1.1
   L-alanine <-> D-alanine  (cytosol)
   Genes: 914129.3.1684.peg
   Rhea 20252; KEGG R00401; MetaNetX MNXR95693

3. D-alanine--D-alanine ligase (EC 6.3.2.4)
   2 D-alanine + ATP -> ADP + D-Alanyl-D-alanine + H+ + phosphate  (cytosol)
   MetaNetX MNXR614

4. Argininosuccinate Lyase, EC 4.3.2.1
   N(omega)-(L-Arginino)succinate <-> L-arginine + Fumarate  (cytosol)
   Genes: 914129.3.111_25.peg
   Rhea 24023; KEGG R01086; MetaNetX MNXR95948

5. Argininosuccinate Synthase, EC 6.3.4.5
   L-aspartate + ATP + L-citrulline -> AMP + N(omega)-(L-Arginino)succinate + H+ + Diphosphate  (cytosol)
   Genes: 914129.3.159_23.peg
   Rhea 10935; KEGG R01954; MetaNetX MNXR95949

6. asparagine synthetase, EC 6.3.1.1
   L-aspartate + ATP + Ammonium -> AMP + L-asparagine + H+ + Diphosphate  (cytosol)
   Genes: 914129.3.1954.peg
   MetaNetX MNXR81756

7. L-Asparagine Amidohydrolase / Cyanoamino Acid Metabolism / Nitrogen Metabolism Ec:3.5.1.1 Ec:3.5.1.38
   L-asparagine + H2O -> L-aspartate + Ammonium  (cytosol)
   Genes: 914129.3.1983_15.peg
   MetaNetX MNXR81754

8. Aspartate Transaminase, EC 2.6.1.1
   2-Oxoglutarate + L-aspartate <-> L-glutamate + Oxaloacetate  (cytosol)
   Genes: 914129.3.1537.peg
   Rhea 21827; KEGG R00355; MetaNetX MNXR96079